A KEGG organism pathway
Organism: Acinetobacter sp. WCHAc010052 (Prokaryotes > Bacteria > other Gammaproteobacteria > Acinetobacter)
Genes are placed on KEGG's reference pathway by orthology. The organism may not use every step.
Only part of this genome's gene assignments is listed here.

Genes
* ppk1 (CDG61_12425): polyphosphate kinase [K00937; EC 2.7.4.1]
* pnp (CDG61_15560): polyribonucleotide nucleotidyltransferase [K00962; EC 2.7.7.8]
* rho (CDG61_03540): transcription termination factor Rho [K03628]
* rhlB (CDG61_07365): ATP-dependent RNA helicase RhlB [K03732; EC 5.6.2.7]
* dnaK (CDG61_17250): molecular chaperone DnaK [K04043]
* groL (CDG61_05410): chaperonin GroEL [K04077; EC 5.6.1.7]
* rnr (CDG61_02740): ribonuclease R [K12573; EC 3.1.13.1]

This pathway is RNA degradation - Acinetobacter sp. WCHAc010052.
KEGG pathway acwc03018
Class: Genetic Information Processing > Folding, sorting and degradation
